Ec_iAF1260 (abdoudesouki/ccFBApy): Transport
Organism: Escherichia coli str. K-12 substr. MG1655
5 reactions and 4 genes.
The model file names no subsystems; reactions are grouped by the subsystem or pathway that their identifiers have in BiGG, VMH, KEGG or MetaCyc, so a group may be only a fragment of its pathway.

1. adenosine transport in via proton symport reversible periplasm
   H [periplasm] + Adenosine [periplasm] ⇌ H [cytosol] + Adenosine [cytosol]
   Genes: xapB

2. DsbA protein reoxidation reaction aerobic
   Ubiquinone 8 [cytosol] + periplasmic protein disulfide isomerase I reduced [periplasm] → Ubiquinol 8 [cytosol] + periplasmic protein disulfide isomerase I oxidized [periplasm]
   Genes: dsbA and dsbB

3. DsbA protein reoxidation reaction anaerobic
   Menaquinone 8 [cytosol] + periplasmic protein disulfide isomerase I reduced [periplasm] → Menaquinol 8 [cytosol] + periplasmic protein disulfide isomerase I oxidized [periplasm]
   Genes: dsbA and dsbB

4. D glucoseMaltotriose transport via diffusion extracellular to periplasm irreversible
   D Glucose [extracellular] → D Glucose [periplasm]
   Genes: lamB

5. inosine transport in via proton symport reversible periplasm
   H [periplasm] + Inosine [periplasm] ⇌ H [cytosol] + Inosine [cytosol]
   Genes: xapB